fatty acid beta-oxidation V (unsaturated, odd number, di-isomerase-dependent) in Arabidopsis thaliana
Subsystem of ARA (lmarmiesse/TIMViz), a genome-scale metabolic model of Arabidopsis thaliana. It holds 5 reactions and 17 genes.

1. RXN-12518 (RXN_12518), EC 1.3.3.6
   oxygen + a (5Z)-alkan-5-enoyl-CoA => hydrogen peroxide + a (2E,5Z)-alka-2,5-dienoyl-CoA  (cytosol)
   Genes: ACX5 [AT2G35690] or GQT-2375 or ACX6 [AT1G06310] or AT3G06690 or GQT-1148 or ACX1 [AT4G16760] or ACX2 [AT5G65110] or ACX3 [AT1G06290] or ACX4 [AT3G51840]

2. RXN-12519 (RXN_12519), EC 5.3.3.8
   4 H+ + a (2E,5Z)-alka-2,5-dienoyl-CoA => 3-trans,5-cis-dienoyl-CoA(4-)  (cytosol)
   Genes: MFP2 [AT3G06860] or AIM1 [AT4G29010]

3. RXN-12520 (RXN_12520)
   3-trans,5-cis-dienoyl-CoA(4-) => a trans-2,trans-4-dienoyl-CoA  (cytosol)
   Genes: DCI1 [AT5G43280]

4. RXN-12521 (RXN_12521), EC 1.3.1.34
   NADPH + a trans-2,trans-4-dienoyl-CoA => Trans-3-enoyl-CoAs + NADP+  (cytosol)
   Genes: AT2G07640 or SDRB [AT3G12800]

5. RXN-7836 (RXN_7836), EC 5.3.3.8
   Trans-3-enoyl-CoAs => a trans-2-enoyl-CoA  (cytosol)
   Genes: MFP2 [AT3G06860] or AIM1 [AT4G29010] or HCD1 [AT4G14440] or IBR10 [AT4G14430] or ECI1 [AT1G65520] or MFP2 [AT3G06860] or AIM1 [AT4G29010] or HCD1 [AT4G14440] or IBR10 [AT4G14430] or ECI1 [AT1G65520]

Genes: MFP2, AIM1, HCD1, IBR10, ECI1, AT2G07640, SDRB, DCI1, ACX5, GQT-2375, ACX6, AT3G06690, GQT-1148, ACX1, ACX2, ACX3, ACX4